Transport, Outer Membrane in an organism or community that the file does not name
Subsystem of SRR9206081.asm1 (Gibbons-Lab/2021_microbiome_course_data), a genome-scale metabolic model of an organism or community that the file does not name. It holds 40 reactions and 7 genes.
The model file names no subsystems; reactions are grouped by the subsystem or pathway that their identifiers have in BiGG, VMH, KEGG or MetaCyc, so a group may be only a fragment of its pathway.

reaction | equation | compartment | EC | gene rule | PMID
1,4-alpha-D-glucan transport via diffusion (extracellular to periplasm) irreversible | 1,4-alpha-D-glucan [extracellular space] → 1,4-alpha-D-glucan [periplasm] | several | 2.4.1.161 | - | -
2 5 diketo D gluconate transport via diffusion  extracellular to periplasm | 2,5-diketo-D-gluconate [extracellular space] ⇌ 2,5-diketo-D-gluconate [periplasm] | several | - | - | -
Ketogluconate transport via diffusion  extracellular to periplasm | 2-Dehydro-D-gluconate [extracellular space] ⇌ 2-Dehydro-D-gluconate [periplasm] | several | - | - | -
4 Oxopentanoate transport via diffusion | 4 Oxopentanoate [extracellular space] ⇌ 4 Oxopentanoate [periplasm] | several | - | - | -
Ampicilin transport  extracellular | Ampicillin [extracellular space] ⇌ Ampicillin [periplasm] | several | - | - | -
L Carnosine transport via diffusion  extracellular to periplasm | L-Carnosine [extracellular space] ⇌ L-Carnosine [periplasm] | several | - | - | -
Chloramphenicol transport via TolC system | Chloramphenicol [periplasm] + H+ [periplasm] → Chloramphenicol [extracellular space] + H+ [cytosol] | several | - | k141_62_8 or (k141_142_79 and k141_58_23) or (k141_142_79 and k141_58_23 and k141_58_24) | -
Co transport via diffusion (extracellular to periplasm) | Carbon monoxide [extracellular space] ⇌ Carbon monoxide [periplasm] | several | - | none (spontaneous) | -
Doxorubicin transport via TolC system | Doxorubicin [periplasm] + H+ [periplasm] → Doxorubicin [extracellular space] + H+ [cytosol] | several | - | k141_142_79 and k141_58_23 | -
Ferric-dicitrate transport via ton system (extracellular) | Fe(III)dicitrate [extracellular space] + H+ [periplasm] → Fe(III)dicitrate [periplasm] + H+ [cytosol] | several | - | k141_19_41 | -
Fe-enterobactin transport via ton system (extracellular) | Fe-enterobactin [extracellular space] + H+ [periplasm] → Fe-enterobactin [periplasm] + H+ [cytosol] | several | - | k141_19_34 | -
Fusidic acid transport via TolC system | Fusidic acid [periplasm] + H+ [periplasm] → Fusidic acid [extracellular space] + H+ [cytosol] | several | - | k141_142_79 and k141_58_23 | -
Bicarbonate transport via diffusion (extracellular to periplasm) | Bicarbonate [extracellular space] ⇌ Bicarbonate [periplasm] | several | - | - | -
Heptanoate transport via diffusion  extracellular to periplasm | Heptanoate [extracellular space] → Heptanoate [periplasm] | several | - | - | -
MaltoseMaltotriose transport via diffusion (extracellular to periplasm) irreversible | Maltose [extracellular space] → Maltose [periplasm] | several | - | - | -
M xylene  outer membrane porin transport | M-Xylene [extracellular space] ⇌ M-Xylene [periplasm] | several | - | - | -
Nitrogen exchange, diffusion (extra-organism to periplasm) | Nitrogen [extracellular space] ⇌ Nitrogen [periplasm] | several | - | - | -
1  Phenyldecanoic acid transport via diffusion  extracellular to periplasm | 10 Phenyldecanoic acid [extracellular space] → 10 Phenyldecanoic acid [periplasm] | several | - | - | -
7 Phenylheptanoic acid transport via diffusion  extracellular to periplasm | 7 Phenylheptanoic acid [extracellular space] → 7 Phenylheptanoic acid [periplasm] | several | - | - | -
6 Phenylhexanoic transport via diffusion  extracellular to periplasm | 6 Phenylhexanoic acid [extracellular space] → 6 Phenylhexanoic acid [periplasm] | several | - | - | -
9 Phenylnonanoic acid transport via diffusion  extracellular to periplasm | 9 Phenylnonanoic acid [extracellular space] → 9 Phenylnonanoic acid [periplasm] | several | - | - | -
8 Phenyloctanoic acid transport via diffusion  extracellular to periplasm | 8 Phenyloctanoic acid [extracellular space] → 8 Phenyloctanoic acid [periplasm] | several | - | - | -
5 Phenylvaleric acid transport via diffusion  extracellular to periplasm | 5 phenylvaleric acid [extracellular space] → 5 phenylvaleric acid [periplasm] | several | - | - | -
Pentanoate transport via diffusion (extracellular to periplasm) | Pentanoate [extracellular space] ⇌ Pentanoate [periplasm] | several | - | - | -
P xylene  outer membrane porin transport | P-methyltoluene [extracellular space] ⇌ P-methyltoluene [periplasm] | several | - | - | -
R 3 Hydroxyphenyl acid transport diffusion C100  extracellularperiplasm | 3 Hydroxy 10 phenyldecanoic acid [periplasm] ⇌ 3 Hydroxy 10 phenyldecanoic acid [extracellular space] | several | - | - | -
R 3 Hydroxyphenyl acid transport diffusion C50  extracellularperiplasm | 3 Hydroxy 5 phenylpentanoic acic [periplasm] ⇌ 3 Hydroxy 5 phenylpentanoic acic [extracellular space] | several | - | - | -
R 3 Hydroxyphenyl acid transport diffusion C60  extracellularperiplasm | 3 Hydroxy 6 phenylhexanoic acid [periplasm] ⇌ 3 Hydroxy 6 phenylhexanoic acid [extracellular space] | several | - | - | -
R 3 Hydroxyphenyl acid transport diffusion C70  extracellularperiplasm | 3 Hydroxy 7 phenylheptanoic acid [periplasm] ⇌ 3 Hydroxy 7 phenylheptanoic acid [extracellular space] | several | - | - | -
R 3 Hydroxyphenyl acid transport diffusion C80  extracellularperiplasm | 3 Hydroxy 8 phenyloctanoic acid [periplasm] ⇌ 3 Hydroxy 8 phenyloctanoic acid [extracellular space] | several | - | - | -
R 3 Hydroxyphenyl acid transport diffusion C90  extracellularperiplasm | 3 Hydroxy 9 phenylnonanoic acid [periplasm] ⇌ 3 Hydroxy 9 phenylnonanoic acid [extracellular space] | several | - | - | -
Salmochelin S4 Fe III transport via ton system extracellular | H+ [periplasm] + Salmochelin-S4-Fe-III [extracellular space] → H+ [cytosol] + Salmochelin-S4-Fe-III [periplasm] | several | - | k141_19_41 | -
Siroheme ton dependend transport system  extracellular to periplasm | H+ [periplasm] + Siroheme [extracellular space] → H+ [cytosol] + Siroheme [periplasm] | several | - | k141_110_79 | -
Trinitrotoluene transport via diffusion  extracellular to periplasm  irreversible | 2 4 6 Trinitrotoluene [extracellular space] → 2 4 6 Trinitrotoluene [periplasm] | several | - | - | -
Toluene  outer membrane porin transport | Toluene [extracellular space] ⇌ Toluene [periplasm] | several | - | - | -
Tetracycline transport via TolC system | H+ [periplasm] + Tetracycline [periplasm] → H+ [cytosol] + Tetracycline [extracellular space] | several | - | k141_62_8 or (k141_142_79 and k141_58_23) or (k141_142_79 and k141_58_23 and k141_58_24) | -
Novobiocin transport via diffusion (extracellular to periplasm) | Novobiocin [extracellular space] ⇌ Novobiocin [periplasm] | several | - | none (spontaneous) | -
Novobiocin transport via TolC system | H+ [periplasm] + Novobiocin [periplasm] → H+ [cytosol] + Novobiocin [extracellular space] | several | - | k141_142_79 and k141_58_23 | -
Protoheme transport irreversible out via diffusion (periplasm to extracellular) | Protoheme [periplasm] → Protoheme [extracellular space] | several | - | - | -
Heme ton dependend transport system  extracellular to periplasm | H+ [periplasm] + Protoheme [extracellular space] → H+ [cytosol] + Protoheme [periplasm] | several | - | k141_110_79 | -